De Novo Triacylglycerol Biosynthesis TG(20:4(5Z,8Z,11Z,14Z)/18:3(6Z,9Z,12Z)/22:4(7Z,10Z,13Z,16Z)) (SMP0157159, PW158828)

Organism: Bos taurus
Category: Metabolite Pathway / Metabolic
Propagated by homology from SMP0024870

Summary:
A triglyceride (TG, triacylglycerol, TAG, or triacylglyceride) is an ester derived from glycerol and three fatty acids. Triglycerides are the main constituents of body fat in humans and other animals, as well as vegetable fat. They are also present in the blood to enable the bidirectional transference of adipose fat and blood glucose from the liver, and are a major component of human skin oils. (Wikipedia) De novo biosynthesis of triglycerides is also known as the phosphatidic acid pathway, and it is mainly associated with the liver and adipose tissue. All membrane-localized enzymes are coloured dark green in the image. First, dihydroxyacetone phosphate (or glycerone phosphate) from glycolysis is used by the cytosolic enzyme glycerol-3-phosphate dehydrogenase [NAD(+)] to synthesize sn-glycerol 3-phosphate. Second, the mitochondrial outer membrane enzyme glycerol-3-phosphate acyltransferase esterifies an acyl-group to the sn-1 position of sn-glycerol 3-phosphate to form 1-acyl-sn-glycerol 3-phosphate (lysophosphatidic acid or LPA). The next three steps are localized to the endoplasmic reticulum membrane. The enzyme 1-acyl-sn-glycerol-3-phosphate acyltransferase converts LPA into phosphatidic acid (1,2-diacyl-sn-glycerol 3-phosphate) by esterifying an acyl-group to the sn-2 position of the glycerol backbone. Next, magnesium-dependent phosphatidate phosphatase catalyzes the conversion of phosphatidic acid into diacylglycerol. Last, the enzyme diacylglycerol O-acyltransferase synthesizes triacylglycerol from diacylglycerol and a fatty acyl-CoA.

Proteins:
Glycerol-3-phosphate dehydrogenase [NAD(+)], cytoplasmic (GPD1, Q5EA88)

Metabolites:
Adrenoyl-CoA; Arachidonyl-CoA; Coenzyme A; DG(20:4(5Z,8Z,11Z,14Z)/18:3(6Z,9Z,12Z)/0:0); Dihydroxyacetone phosphate; Glycerol 3-phosphate; Hydrogen Ion; LysoPA(20:4(5Z,8Z,11Z,14Z)/0:0); NAD; NADH; PA(20:4(5Z,8Z,11Z,14Z)/18:3(6Z,9Z,12Z)); Phosphate; TG(20:4(5Z,8Z,11Z,14Z)/18:3(6Z,9Z,12Z)/22:4(7Z,10Z,13Z,16Z)); Water; γ-Linolenoyl-CoA

Reactions among these elements:
1. Dihydroxyacetone phosphate + NADH => Glycerol 3-phosphate + NAD; catalysed by Glycerol-3-phosphate dehydrogenase [NAD(+)], cytoplasmic (GPD1)
2. Arachidonyl-CoA + Glycerol 3-phosphate => Coenzyme A + LysoPA(20:4(5Z,8Z,11Z,14Z)/0:0); catalysed by Glycerol-3-phosphate acyltransferase (GNPAT)
3. LysoPA(20:4(5Z,8Z,11Z,14Z)/0:0) + γ-Linolenoyl-CoA => Coenzyme A + PA(20:4(5Z,8Z,11Z,14Z)/18:3(6Z,9Z,12Z)); catalysed by 1-Acyl-sn-glycerol-3-phosphate acyltransferase
4. PA(20:4(5Z,8Z,11Z,14Z)/18:3(6Z,9Z,12Z)) + Water => DG(20:4(5Z,8Z,11Z,14Z)/18:3(6Z,9Z,12Z)/0:0) + Phosphate; catalysed by Phosphatidate phosphatase
5. DG(20:4(5Z,8Z,11Z,14Z)/18:3(6Z,9Z,12Z)/0:0) + Adrenoyl-CoA => TG(20:4(5Z,8Z,11Z,14Z)/18:3(6Z,9Z,12Z)/22:4(7Z,10Z,13Z,16Z)) + Coenzyme A; catalysed by Diacylglycerol O-acyltransferase

References:
PMID 16305752, PMID 16276094, PMID 11860120, PMID 19393038, PMID 11827942, PMID 12077321